One subsystem of model_Cauris2020 (icakin/Candidas), a genome-scale metabolic model of an organism or community that the file does not name: 13 reactions and 6 genes.

1. Aldoifosfamide <=> Isophosphoramide mustard + Acrolein
   C16556_Aldoifosfamide ⇌ C01471_Acrolein + C16559_Isophosphoramide mustard  (cytoplasmic)
   KEGG R08289

2. Aldophosphamide <=> Phosphoramide mustard + Acrolein
   C07645_Aldophosphamide ⇌ C07647_Phosphoramide mustard + C01471_Acrolein  (cytoplasmic)
   KEGG R08279

3. Aldophosphamide + Glutathione <=> 4-Glutathionyl cyclophosphamide + H2O, EC 2.5.1.18
   C07645_Aldophosphamide + C00051_Glutathione ⇌ C11583_4-Glutathionyl cyclophosphamide + C00001  (cytoplasmic)
   Genes: XP_025343711.1 or XP_025344035.1
   KEGG R08280

4. Aldophosphamide + Glutathione <=> 4-Glutathionyl cyclophosphamide + H2O, EC 2.5.1.18
   C00051_Glutathione + C07645_Aldophosphamide ⇌ C00001 + C11583_4-Glutathionyl cyclophosphamide  (mitochondria)
   Genes: XP_025343711.1 or XP_025344035.1
   KEGG R08280

5. Aldophosphamide + NAD+ + H2O <=> Carboxyphosphamide + NADH + H+, EC 1.2.1.5
   C00001 + C00003_NAD+ + C07645_Aldophosphamide ⇌ C07646_Carboxyphosphamide + C00080_H+ + C00004_NADH  (mitochondria)
   KEGG R08282

6. 2-Phenyl-1,3-propanediol monocarbamate + NAD+ <=> 3-Carbamoyl-2-phenylpropionaldehyde + NADH + H+, EC 1.1.1.1
   C00003_NAD+ + C16586_2-Phenyl-1,3-propanediol monocarbamate ⇌ C16587_3-Carbamoyl-2-phenylpropionaldehyde + C00080_H+ + C00004_NADH  (mitochondria)
   Genes: XP_025340682.1 or XP_025340730.1 or XP_025341281.1 or XP_025341719.1
   KEGG R08306

7. 4-Hydroxy-5-phenyltetrahydro-1,3-oxazin-2-one + NAD+ <=> 5-Phenyl-1,3-oxazinane-2,4-dione + NADH + H+, EC 1.1.1.1
   C00003_NAD+ + C16595_4-Hydroxy-5-phenyltetrahydro-1,3-oxazin-2-one ⇌ C16596_5-Phenyl-1,3-oxazinane-2,4-dione + C00080_H+ + C00004_NADH  (mitochondria)
   Genes: XP_025340682.1 or XP_025340730.1 or XP_025341281.1 or XP_025341719.1
   KEGG R08310

8. Aldophosphamide + NADH + H+ <=> Alcophosphamide + NAD+, EC 1.1.1.1
   C00080_H+ + C07645_Aldophosphamide + C00004_NADH ⇌ C00003_NAD+ + C16551_Alcophosphamide  (mitochondria)
   Genes: XP_025340682.1 or XP_025340730.1 or XP_025341281.1 or XP_025341719.1
   KEGG R08281

9. 3-Carbamoyl-2-phenylpropionaldehyde + NAD+ + H2O <=> 3-Carbamoyl-2-phenylpropionic acid + NADH + H+, EC 1.2.1.5
   C16587_3-Carbamoyl-2-phenylpropionaldehyde + C00001 + C00003_NAD+ ⇌ C00080_H+ + C16591_3-Carbamoyl-2-phenylpropionic acid + C00004_NADH  (mitochondria)
   KEGG R08307

10. Aldophosphamide + NADP+ + H2O <=> Carboxyphosphamide + NADPH + H+, EC 1.2.1.5
   C00001 + C07645_Aldophosphamide + C00006_NADP+ ⇌ C00005_NADPH + C07646_Carboxyphosphamide + C00080_H+  (mitochondria)
   KEGG R08283

11. 4-Hydroxy-5-phenyltetrahydro-1,3-oxazin-2-one + NAD+ <=> 5-Phenyl-1,3-oxazinane-2,4-dione + NADH + H+, EC 1.1.1.1
   C00003_NAD+ + C16595_4-Hydroxy-5-phenyltetrahydro-1,3-oxazin-2-one ⇌ C00004_NADH + C16596_5-Phenyl-1,3-oxazinane-2,4-dione + C00080_H+  (cytoplasmic)
   Genes: XP_025340682.1 or XP_025340730.1 or XP_025341281.1 or XP_025341719.1
   KEGG R08310

12. Aldophosphamide + NADH + H+ <=> Alcophosphamide + NAD+, EC 1.1.1.1
   C00004_NADH + C07645_Aldophosphamide + C00080_H+ ⇌ C00003_NAD+ + C16551_Alcophosphamide  (cytoplasmic)
   Genes: XP_025340682.1 or XP_025340730.1 or XP_025341281.1 or XP_025341719.1
   KEGG R08281

13. 2-Phenyl-1,3-propanediol monocarbamate + NAD+ <=> 3-Carbamoyl-2-phenylpropionaldehyde + NADH + H+, EC 1.1.1.1
   C16586_2-Phenyl-1,3-propanediol monocarbamate + C00003_NAD+ ⇌ C00004_NADH + C00080_H+ + C16587_3-Carbamoyl-2-phenylpropionaldehyde  (cytoplasmic)
   Genes: XP_025340682.1 or XP_025340730.1 or XP_025341281.1 or XP_025341719.1
   KEGG R08306

Genes: XP_025340682.1, XP_025340730.1, XP_025341281.1, XP_025341719.1, XP_025343711.1, XP_025344035.1

Subsystem: Drug metabolism - cytochrome P450